BL7 (wtscott31/megasphaera-mjr8396c-gem): guanosine nucleotides degradation III
Organism: an organism or community that the file does not name
26 reactions and 4 genes.

- H2O + AMP → Phosphate + Adenosine in the cytosol. Adenosine 5'-monophosphate phosphohydrolase (EC 3.1.3.5), encoded by APHX01000032_1_8.
- Phosphate + Adenosine ⇌ Ribose 1-phosphate + Adenine in the cytosol. Adenosine:phosphate alpha-D-ribosyltransferase (EC 2.4.2.1), encoded by APHX01000023_1_32 or APHX01000023_1_70.
- Phosphate + Deoxyadenosine ⇌ Adenine + deoxyribose-1-phosphate in the cytosol. Deoxyadenosine:orthophosphate ribosyltransferase (EC 2.4.2.1), encoded by APHX01000023_1_32 or APHX01000023_1_70.
- Phosphate + Deoxyguanosine ⇌ deoxyribose-1-phosphate + Guanine in the cytosol. Deoxyguanosine:orthophosphate ribosyltransferase (EC 2.4.2.2, 2.4.2.4), encoded by APHX01000023_1_32 or APHX01000023_1_70 or APHX01000074_1_10.
- Phosphate + Guanosine ⇌ Ribose 1-phosphate + Guanine in the cytosol. guanosine:phosphate alpha-D-ribosyltransferase (EC 2.4.2.1), encoded by APHX01000023_1_32 or APHX01000023_1_70.
- Phosphate + Inosine ⇌ Ribose 1-phosphate + HYXN in the cytosol. inosine:phosphate alpha-D-ribosyltransferase (EC 2.4.2.1), encoded by APHX01000023_1_32 or APHX01000023_1_70.
- Phosphate + Deoxyinosine ⇌ deoxyribose-1-phosphate + HYXN in the cytosol. Deoxyinosine:orthophosphate ribosyltransferase (EC 2.4.2.2, 2.4.2.4), encoded by APHX01000023_1_32 or APHX01000023_1_70 or APHX01000074_1_10.
- Phosphate + Deoxyuridine ⇌ Uracil + deoxyribose-1-phosphate in the cytosol. deoxyuridine:orthophosphate 2-deoxy-D-ribosyltransferase (EC 2.4.2.2, 2.4.2.4), encoded by APHX01000023_1_32 or APHX01000023_1_70 or APHX01000074_1_10.
- Phosphate + Nebularine ⇌ Ribose 1-phosphate + Purine in the cytosol. purine-nucleoside:phosphate ribosyltransferase (EC 2.4.2.1), encoded by APHX01000023_1_32 or APHX01000023_1_70.
- H2O + CMP → Phosphate + Cytidine in the cytosol. Cytidine-5'-monophosphate phosphohydrolase (EC 3.1.3.5), encoded by APHX01000032_1_8.
- H2O + UMP → Phosphate + Uridine in the cytosol. Uridine 5'-monophosphate phosphohydrolase (EC 3.1.3.5), encoded by APHX01000032_1_8.
- H2O + IMP → Phosphate + Inosine in the cytosol. Inosine 5'-monophosphate phosphohydrolase (EC 3.1.3.5), encoded by APHX01000032_1_8.
- H2O + GMP → Phosphate + Guanosine in the cytosol. Guanosine 5'-monophosphate phosphohydrolase (EC 3.1.3.5), encoded by APHX01000032_1_8.
- H2O + dTMP → Phosphate + Thymidine in the cytosol. Thymidylate 5'-phosphohydrolase (EC 3.1.3.5), encoded by APHX01000032_1_8.
- H2O + dCMP → Phosphate + Deoxycytidine in the cytosol. 2'-Deoxycytidine 5'-monophosphate phosphohydrolase (EC 3.1.3.5), encoded by APHX01000032_1_8.
- H2O + dGMP → Phosphate + Deoxyguanosine in the cytosol. 2'-Deoxyguanosine 5'-monophosphate phosphohydrolase (EC 3.1.3.5), encoded by APHX01000032_1_8.
- H2O + dAMP → Phosphate + Deoxyadenosine in the cytosol. 2'-Deoxyadenosine 5'-monophosphate phosphohydrolase (EC 3.1.3.5), encoded by APHX01000032_1_8.
- H2O + dUMP → Phosphate + Deoxyuridine in the cytosol. 2'-Deoxyuridine 5'-monophosphate phosphohydrolase (EC 3.1.3.5), encoded by APHX01000032_1_8.
- H2O + Nicotinamide ribonucleotide → Phosphate + N-Ribosylnicotinamide in the cytosol. Nicotinamide ribonucleotide phosphohydrolase (EC 3.1.3.5), encoded by APHX01000032_1_8.
- Phosphate + N-Ribosylnicotinamide → H+ + Ribose 1-phosphate + Nicotinamide in the cytosol. N-Ribosylnicotinamide:orthophosphate ribosyltransferase (EC 2.4.2.1), encoded by APHX01000023_1_32 or APHX01000023_1_70.
- H2O + XMP → Phosphate + Xanthosine in the cytosol. Xanthosine 5'-phosphate phosphohydrolase (EC 3.1.3.5), encoded by APHX01000032_1_8.
- Phosphate + Xanthosine → Ribose 1-phosphate + XAN in the cytosol. Xanthosine:orthophosphate ribosyltransferase (EC 2.4.2.1), encoded by APHX01000023_1_32 or APHX01000023_1_70.
- H2O + Nicotinate ribonucleotide → Phosphate + Nicotinate D-ribonucleoside in the cytosol. Nicotinate D-ribonucleotide phosphohydrolase (EC 3.1.3.5), encoded by APHX01000032_1_8.
- Phosphate + Nicotinate D-ribonucleoside → H+ + Ribose 1-phosphate + Niacin in the cytosol. Nicotinate D-ribonucleoside:orthophosphate ribosyltransferase (EC 2.4.2.1), encoded by APHX01000023_1_32 or APHX01000023_1_70.
- H2O + 5'-Ribonucleotide → Phosphate + H+ + Ribonucleoside in the cytosol. 5'-ribonucleotide phosphohydrolase (EC 3.1.3.5), encoded by APHX01000032_1_8.
- H2O + dIMP → Phosphate + Deoxyinosine in the cytosol. 5'-nucleotidase (dIMP) (EC 3.1.3.5), encoded by APHX01000032_1_8.